AGORA2 Cutibacterium acnes HL030PA1: Pentose phosphate pathway
Organism: Cutibacterium acnes HL030PA1
22 reactions and 29 genes.

1. arabinose isomerase (ARABI), EC 5.3.1.3
   D-Arabinose <-> D-ribulose  (cytosol)

2. D-Ribulokinase (RBK_D), EC 2.7.1.47
   ATP + D-ribulose -> ADP + H+ + D-ribulose 5-phosphate(2-)  (cytosol)

3. Ribulose 5-Phosphate 3-Epimerase (RPE), EC 5.1.3.1
   D-ribulose 5-phosphate(2-) <-> D-xylulose 5-phosphate(2-)  (cytosol)
   Genes: HMPREF9601_RS01635 or WP_002531363.1

4. D-xylulose-5-phosphate:thiamin diphosphate glycolaldehydetransferase (TDPGAT)
   H+ + Thiamine diphosphate + D-xylulose 5-phosphate(2-) <-> alpha,beta-Dihydroxyethyl-ThDP + Glyceraldehyde 3-phosphate  (cytosol)
   Genes: WP_002518991.1

5. 2-Deoxy-D-ribose-5-phosphate acetaldehyde-lyase (DRPAr), EC 4.1.2.4
   2-deoxy-D-ribose 5-phosphate(2-) <-> Acetaldehyde + Glyceraldehyde 3-phosphate  (cytosol)
   Genes: HMPREF9601_RS10420 or HMPREF9601_RS01715

6. 2-dehydro-3-deoxy-D-gluconate-6-phosphate (EDA_R), EC 4.1.2.14
   2-Dehydro-3-deoxy-D-gluconate 6-phosphate <-> Glyceraldehyde 3-phosphate + Pyruvate  (cytosol)
   Genes: 765103.3.1496_1.peg or 765103.3.230_1.peg

7. Transaldolase (TALA), EC 2.2.1.2
   Glyceraldehyde 3-phosphate + Sedoheptulose 7-phosphate <-> D-Erythrose 4-phosphate + D-Fructose 6-phosphate  (cytosol)
   Genes: 765103.3.1404_41.peg

8. Sedoheptulose 1,7-bisphosphate D-glyceraldehyde-3-phosphate-lyase (FBA3), EC 4.1.2.13
   Sedoheptulose 1,7-bisphosphate <-> Dihydroxyacetone phosphate + D-Erythrose 4-phosphate  (cytosol)
   Genes: HMPREF9601_RS10580 or HMPREF9601_RS10520

9. Transketolase (TKT2), EC 2.2.1.1
   D-Erythrose 4-phosphate + D-xylulose 5-phosphate(2-) <-> D-Fructose 6-phosphate + Glyceraldehyde 3-phosphate  (cytosol)
   Genes: 765103.3.559_42.peg

10. Transketolase (TKT1), EC 2.2.1.1
   alpha-D-Ribose 5-phosphate + D-xylulose 5-phosphate(2-) <-> Glyceraldehyde 3-phosphate + Sedoheptulose 7-phosphate  (cytosol)
   Genes: 765103.3.559_42.peg

11. ATPSedoheptulose 7-phosphate 1-phosphotransferase (PFK_3), EC 2.7.1.11
   ATP + Sedoheptulose 7-phosphate -> ADP + H+ + Sedoheptulose 1,7-bisphosphate  (cytosol)
   Genes: WP_002519750.1 or WP_011183599.1 or HMPREF9601_RS09125

12. Ribose-5-Phosphate Isomerase (RPI), EC 5.3.1.6
   alpha-D-Ribose 5-phosphate <-> D-ribulose 5-phosphate(2-)  (cytosol)
   Genes: 765103.3.1016_40.peg

13. Deoxyribokinase (DRBK), EC 2.7.1.15
   ATP + 2-deoxy-D-ribose -> 2-deoxy-D-ribose 5-phosphate(2-) + ADP + H+  (cytosol)
   Genes: WP_002531362.1 or WP_002515739.1 or HMPREF9601_RS01700 or HMPREF9601_RS08790

14. beta-D-Glucose-6-phosphateNADP+ 1-oxoreductase (G6PBDH), EC 1.1.1.49
   beta-D-glucose 6-phosphate + NADP+ <-> 6-phospho-D-glucono-1,5-lactone + H+ + NADPH  (cytosol)
   Genes: 765103.3.1079_46.peg

15. 6-Phosphogluconolactonase (PGL), EC 3.1.1.31
   6-phospho-D-glucono-1,5-lactone + H2O -> 6-Phospho-D-gluconate + H+  (cytosol)
   Genes: 765103.3.1077_31.peg

16. Phosphogluconate Dehydrogenase (GND), EC 1.1.1.351, 1.1.1.44
   6-Phospho-D-gluconate + NADP+ -> CO2 + NADPH + D-ribulose 5-phosphate(2-)  (cytosol)
   Genes: 765103.3.1010_18.peg

17. glucose 6-phosphate dehydrogenase (G6PDH2)
   D-Glucose 6-phosphate + NADP+ -> 6-phospho-D-glucono-1,5-lactone + H+ + NADPH  (cytosol)
   Genes: 765103.3.1079_46.peg

18. ATP:Sedoheptulose 1-Phosphotransferase (HMR_9800), EC 2.7.1.3
   Sedoheptulose + ATP <-> Sedoheptulose 1-phosphate + ADP + H+  (cytosol)
   Genes: HMPREF9601_RS03070

19. Ribokinase (RBK), EC 2.7.1.15
   ATP + D-ribose -> ADP + H+ + alpha-D-Ribose 5-phosphate  (cytosol)
   Genes: HMPREF9601_RS01700 or WP_002515739.1 or WP_002531362.1 or HMPREF9601_RS08790

20. Phosphoribosylpyrophosphate Synthetase (PRPPS), EC 2.7.6.1
   ATP + alpha-D-Ribose 5-phosphate <-> AMP + H+ + 5-Phospho-alpha-D-ribose 1-diphosphate  (cytosol)
   Genes: WP_002513271.1 or HMPREF9601_RS05170

21. L-ribulokinase (L-ribulose) (RBK_L1), EC 2.7.1.16
   ATP + L-Ribulose -> ADP + H+ + L-Ribulose 5-phosphate  (cytosol)
   Genes: WP_002519768.1 or HMPREF9601_RS08545 or HMPREF9601_RS08555

22. Xylulokinase (XYLK), EC 2.7.1.17
   ATP + D-xylulose -> ADP + H+ + D-xylulose 5-phosphate(2-)  (cytosol)
   Genes: WP_002512668.1